One subsystem of KBase model GCF_000270145.1, a genome-scale metabolic model of Streptococcus gallolyticus subsp. gallolyticus ATCC 43143: 9 reactions and 7 genes.
The model file names no subsystems; reactions are grouped by the subsystem or pathway that their identifiers have in BiGG, VMH, KEGG or MetaCyc, so a group may be only a fragment of its pathway.

1. D-erythrose 4-phosphate:NAD+ oxidoreductase, EC 1.2.1.72
   H2O + NAD + D-Erythrose4-phosphate -> NADH + 2 H+ + 4-Phosphoerythronate  (cytosol)
   Genes: SGGB_RS10090

2. ATP:pyridoxal 5'-phosphotransferase, EC 2.7.1.35
   ATP + Pyridoxal <-> ADP + Pyridoxal phosphate + H+  (cytosol)
   Genes: SGGB_RS05740

3. O-Phospho-4-hydroxy-L-threonine phospho-lyase (adding water), EC 4.2.3.1
   H2O + 4-(Phosphonooxy)-threonine -> Phosphate + 4-Hydroxy-L-threonine  (cytosol)
   Genes: SGGB_RS00320

4. ATP:pyridoxine 5'-phosphotransferase, EC 2.7.1.-, 2.7.1.35
   ATP + Pyridoxol <-> ADP + H+ + Pyridoxine phosphate  (cytosol)
   Genes: SGGB_RS05740

5. Pyridoxine 5-phosphate:oxygen oxidoreductase (deaminating), EC 1.4.3.5
   O2 + Pyridoxine phosphate -> Pyridoxal phosphate + H2O2  (cytosol)
   Genes: SGGB_RS04605

6. ATP:pyridoxal 5'-phosphotransferase, EC 2.7.1.35
   ATP + PM <-> ADP + H+ + Pyridoxamine phosphate  (cytosol)
   Genes: SGGB_RS05740

7. Pyridoxamine-5'-phosphate:oxygen oxidoreductase (deaminating), EC 1.4.3.5
   H2O + O2 + Pyridoxamine phosphate -> NH3 + Pyridoxal phosphate + H2O2  (cytosol)
   Genes: SGGB_RS04605

8. Pyridoxal 5-phosphate synthase
   L-Glutamine + Glyceraldehyde3-phosphate + D-Ribulose5-phosphate -> 3 H2O + Phosphate + Pyridoxal phosphate + L-Glutamate + H+  (cytosol)
   Genes: SGGB_RS06130 or SGGB_RS06135

9. O-Phospho-4-hydroxy-L-threonine:2-oxoglutarate aminotransferase, EC 2.6.1.52
   2-Oxoglutarate + 4-(Phosphonooxy)-threonine <-> L-Glutamate + 2-Oxo-3-hydroxy-4-phosphobutanoate  (cytosol)
   Genes: SGGB_RS08870

Subsystem: Vitamin B6 metabolism